Exchange/demand reaction in Streptococcus agalactiae BSU442
Subsystem of AGORA2 Streptococcus agalactiae BSU442, a genome-scale metabolic model of Streptococcus agalactiae BSU442, version 2.01. It holds 475 reactions and 121 genes.

1. Demand for ATP, Cytosolic
   ATP + H2O => ADP + H+ + phosphate  (cytosol)

2. DNA replication
   => DNA replication  (cytosol)
   Genes: (SAG0097_RS114525 or WP_000134193.1 or QOR44_RS03030) and (WP_000734875.1 or SAG0097_RS113080) and SAG0097_RS116715 and (dnaA or SAG0097_RS116170) and unknown gene and (WP_001152972.1 or SAG0097_RS120625) and SAG0097_RS116955 and SAG0097_RS121105 and SAG0097_RS117315 and (SAG0097_RS112870 or WP_000246611.1) and SAG0097_RS120315 and (SAG0097_RS112135 or SAG0097_RS120720) and (SAG0097_RS119170 or WP_000282446.1) and (SAG0097_RS115605 or WP_000351874.1) and SAG0097_RS117310 and SAG0097_RS116165 and (WP_000221690.1 or SAG0097_RS115610) and SAG0097_RS120400 and SAG0097_RS115485 and SAG0097_RS115975 and SAG0097_RS115700 and unknown gene and SAG0097_RS119965

3. Protein biosynthesis
   => Protein biosynthesis  (cytosol)
   Genes: SAG0097_RS113550 and SAG0097_RS115015 and SAG0097_RS113365 and SAG0097_RS121380 and SAG0097_RS119165 and unknown gene and SAG0097_RS117095 and SAG0097_RS112055 and SAG0097_RS112520 and SAG0097_RS120215 and SAG0097_RS112025 and SAG0097_RS113305 and SAG0097_RS114975 and SAG0097_RS112190 and SAG0097_RS113300 and SAG0097_RS118960 and SAG0097_RS115235 and SAG0097_RS118680 and SAG0097_RS113825 and SAG0097_RS116275 and SAG0097_RS114965 and SAG0097_RS115005 and SAG0097_RS116300 and (SAG0097_RS119970 or fmt) and SAG0097_RS113790 and SAG0097_RS115040 and SAG0097_RS112530 and SAG0097_RS115050 and SAG0097_RS113375 and SAG0097_RS114995 and SAG0097_RS115045 and SAG0097_RS115060 and SAG0097_RS114970 and SAG0097_RS113900 and SAG0097_RS115085 and SAG0097_RS116070 and SAG0097_RS114680 and SAG0097_RS117555 and unknown gene and SAG0097_RS116225 and SAG0097_RS113555 and SAG0097_RS117020 and SAG0097_RS115010 and SAG0097_RS121010 and SAG0097_RS112195 and SAG0097_RS120675 and SAG0097_RS115030 and SAG0097_RS115220 and SAG0097_RS114990 and SAG0097_RS115090 and SAG0097_RS112525 and (SAG0097_RS115035 or SAG0097_RS117680) and SAG0097_RS113425 and SAG0097_RS114985 and SAG0097_RS115025 and SAG0097_RS119180 and SAG0097_RS118040 and SAG0097_RS118310 and SAG0097_RS115065 and SAG0097_RS119305 and SAG0097_RS115000 and SAG0097_RS115055 and SAG0097_RS113560 and SAG0097_RS113070 and SAG0097_RS119080 and SAG0097_RS114980 and SAG0097_RS116515 and SAG0097_RS119075 and SAG0097_RS113585 and SAG0097_RS116080 and SAG0097_RS115100 and SAG0097_RS116610 and SAG0097_RS119600 and SAG0097_RS114670 and SAG0097_RS113565 and SAG0097_RS118045 and SAG0097_RS115020

4. RNA transcription
   => RNA transcription  (cytosol)
   Genes: SAG0097_RS116975 and SAG0097_RS116960 and SAG0097_RS113455 and SAG0097_RS112365 and SAG0097_RS116980 and unknown genes and SAG0097_RS115825 and (WP_000754611.1 or SAG0097_RS119710) and SAG0097_RS115095 and SAG0097_RS116530 and SAG0097_RS116525 and (rpoD or SAG0097_RS113085)

Boundary reactions, cytosol, leaves the system: 5-deoxyribose; 5-Methylthio-D-ribose; Hydroquinone; Sodium; Biotin; 5-Deoxyadenosine; teichuronic acid (GlcA + GalNac, 45 repeating unit).

Boundary reactions, cytosol, both ways: 4,5-dihydroxy-2,3-pentanedione; Produced biomass; Peptidoglycan polymer (n-1 subunits); Sulfur.

Boundary reactions, extracellular space, both ways: 1-hydroxy S-ibuprofen; 1-hydroxy S-ibuprofen-glucuronide; 1-OH-midazolam-glucuronide; 1-OH-midazolam; meso-2,6-Diaminoheptanedioate; 2-hydroxy-atorvastatin-acid / ortho-hydroxy-atorvastatin acid; 2-hydroxy-atorvastatin-acyl-glucuronide; 2-hydroxy-atorvastatin-lactone / ortho-hydroxy-atorvastatin lactone; 2-hydroxy-atorvastatin-lactone-glucuronide; 2-hydroxy-S-ibuprofen; 2-hydroxy S-ibuprofen-glucuronide; 2-Hydroxycarbamazepine; 2-Hydroxy Carbamazepine Glucuronide; 2-Hydroxymetronidazole; 2-Hydroxymetronidazole Glucuronide; 3-hydroxy S-ibuprofen; 3-hydroxy S-ibuprofen-glucuronide; 3-methoxy-acetaminophen; 3-Hydroxycarbamazepine; 3-Hydroxy Carbamazepine Glucuronide; 3-Hydroxydesloratadine; 3-Hydroxydesloratadine Glucuronide; 3-Hydroxy N-Desethylamiodarone (3-Hydroxy_MDEA) (M8); 3-Hydroxy N-Desethylamiodarone Glucuronide (3-Hydroxy_MDEA_Glc) (M15); 3-Hydroxymorphinan; 3-Hydroxymorphinan O-Glucuronide; 4-Amino-5-hydroxymethyl-2-methylpyrimidine; 4-Dehydroxytempol; 4-Dehydroxytempol 1-O-Glucuronide; 4-OH-midazolam-glucuronide; 4-Hydroxydiclofenac; 4-Hydroxydiclofenac Glucuronide; 4-Hydroxybenzyl Ketoprofen; 4-Hydroxybenzyl Ketoprofen Glucuronide; 4-Hydroxy Levamisole (M1); 4-Hydroxy Levamisole Glucuronide; 4-Hydroxymethamphetamine; 4-Hydroxymethamphetamine Glucuronide; 4-Hydroxypropanolol; 4-Hydroxypropranolol Glucuronide; 4-Hydroxytriazolam; 4-Hydroxy Triazolam Glucuronide; 4-Hydroxyvoriconazole; 4-Hydroxyvoriconazole Glucuronide; 4-OH-midazolam; 5-Hydroxy-Sulfapyridine; 5-Hydroxy-Sulfapyridine-O-Glucuronide; 5-hydroxy-fluvastatin; 5-hydroxy-fluvastatin-glucuronide; 6-beta-OH-gliclazide; 6-beta-OH-gliclazide-glucuronide; 6-hydroxy-fluvastatin; 6-hydroxy-fluvastatin-glucuronide; 7-beta-OH-gliclazide; 7-beta-OH-gliclazide-glucuronide; 7-hydroxy-Efavirenz; 7-hydroxy-Efavirenz Glucuronide; 8,14-Dihydroxyefavirenz; 8,14-Dihydroxyefavirenz Glucuronide; 8-hydroxy-Efavirenz; 8-hydroxy-Efavirenz Glucuronide; chenodeoxycholate; N-Hydroxylated Phenacetin; N-Hydroxylated Phenacetin Glucuronide; R-6-Hydroxywarfarin; R-6-Hydroxywarfarin Glucuronate; R-7-Hydroxywarfarin; R-7-Hydroxy Warfarin Glucuronate; R-8-Hydroxywarfarin; R-8-Hydroxywarfarin Glucuronate; S-4-Hydroxywarfarin; S-4-Hydroxywarfarin Glucuronate; S-6-Hydroxywarfarin; S-6-Hydroxywarfarin Glucuronate; Acetate; Acetyl 4-Aminobenzoylglycine; Acetyl 4-Aminobenzoylglycine Glucuronide; Acetaldehyde; N-acetyl-D-glucosamine; acetaminophen/ paracetamol; Acetaminophen Glucuronide; Acetaminophen glucuronide; N-acetylneuraminate; (R)-Acetoin; Adenine; Adenosylcobalamin; L-alanine; L-alanyl-L-aspartate; L-alanyl-L-glutamine; L-alanyl-L-glutamate; L-alanylglycine; L-alanyl-L-histidine; L-alanyl-L-leucine; L-alanyl-L-threonine; 4-Hydroxyalprazolam; 4-Hydroxyalprazolam Glucuronide; Alpha-Hydroxyalprazolam; Alpha-Hydroxyalprazolam Glucuronide; Desmethylalfentanil (AM14); Desmethylalfentanil Glucuronide (AM14 Glucuronide); AM1c (cyclosporine); AM1c-glucuronide (cyclosporine); N-(4-Hydroxyphenyl)Propanamide (AM5); N-(4-Hydroxyphenyl)Propanamide Glucuronide (AM5 Glucuronide); Desmethylnoralfentanil (AM6); Desmethylnoralfentanil Glucuronide (AM6 Glucuronide); Amiodarone; Carboxylamiodarone (M12); Carboxylamiodarone Glucuronide (M19); Amiodarone Glucuronide (M16); 4-Aminobenzoylglycine; 4-Aminobenzoylglycine Glucuronide; Oxidation Product Of M3 M6; Amantadine M6 Glucuronide; L-arabinose; Arbutin; L-arginine; Arsenobetaine; L-asparagine; L-aspartate; atorvastatin-acid; atorvastatin-acyl-glucuronide / G2; atorvastatin-ether-glucuronide -G1; atorvastatin-lactone; atorvastatin-lactone-ether-glucuronide / G3; (Bis-(P-Hydroxyphenyl)-Pyridyl-2-Methane; Bis-(P-Hydroxy-Phenyl)-Pyridyl-2-Methane Glucuronide; BILR 355; BILR M10; BILR M12; BILR M14; BILR M15; BILR M16; BILR M7; Bosentan; Bosentan Glucuronide; Biotin; benzoate; Benzoic Acid Glucuronide; calcium(2+); S-carboxy ibuprofen; S-carboxy ibuprofen glucuronide; Carbamazepine; Carbamazepine Glucuronide; Cadmium; CD6168; CD6168 Glucuronide; cellobiose; L-cysteinylglycine; Chloramphenicol.

Boundary reactions, extracellular space, both ways: Chloramphenicol 3-Glucuronide; Choline; Cholate; Choline sulfate; Citrate; Chloride; Celecoxib; Carboxycelecoxib; Carboxycelecoxib Glucuronide; Celecoxib Glucuronide; Clopidogrel Carboxylic Acid; Clopidogrel Acyl-Beta-D-Glucuronide; Carbon dioxide; Co2+; L-Carnitine; cerivastatin-M1; cerivastatin-M23; crotonobetaine; Cu2+; cerivastatin-M1-glucuronide; cerivastatin-M23-glucuronide; L-cysteine; Deaminated Amiodarone (M5); Deaminated Amiodarone Glucuronide (M14); Diclofenac; Diclofenac Acyl Glucuronide; deoxycholic acid; Di-N-Desethylamiodarone (DDEA); Di-N-Desethylamiodarone Glucuronide Conjugate (DDEA_Glc); Desmethylastemizole; Desmethylastemozole Glucuronide; Gemcitabine; 2,2-Difluorodeoxyuridine; glycochenodeoxycholate; 1,4-Dihydroxy-2-naphthoate; Diacetyl; Digoxin; Digoxin 16-Glucuronide; Deleobuvir; Deleobuvir Glucuronide; 5-O-Desmethyl Donepezil; 6-O-Desmethyldonepezil; Donepezil Metabolite M11; Donepezil Metabolite M12; Donepezil Metabolite M13; Donepezil Metabolite M14; Donepezil Metabolite M9; Etravarine Dihydroxylated (M4, M5, M6); Etravarine Dihydroxylated Glucuronide; Dihydroxyvoriconazole; Dihydroxyvoriconazole Glucuronide; 2-deoxy-D-ribose; Dextrorphan; Dextrorphan O-Glucuronide; Efavirenz; Efavirenz Glucuronide; Eltrombopag; Eltrombopag Glucuronide (M2); Eltrombopag M3 (Glucuronide Conjugate); Eltrombopag M4 (Glucuronide Conjugate); Estradiol c; 17beta-estradiol 3-glucosiduronic acid; Estriol c; 16-Glucuronide-estriol; Estrone cytosol; estrone 3-glucosiduronic acid; Ethanol; Ezetimibe; Ezetimibe Glucuronide; Fe2+; Fe3+; Ferrichrome; Folate; Formate; D-Fructose; fluvastatin; fluvstatin-glucuronide; des-isopropyl-dihydro-fluvastatin-tetranor; des-isopropyl-dihydro-fluvastatin-tetranor-glucuronide; D-Galactose; galactitol; D-Glucosamine; gamma-butyrobetaine; glycocholate; glucuronide-conjugate of 3-methoxy-acetaminophen; D-glucose; D-glucuronate; L-glutamine; Galantamine; Galantamine Glucuronide; L-glutamate; Glycine; Glycyl-L-asparagine; Glycyl-L-aspartate; glycine betaine; Glycerol; Glycerol 3-phosphate; Gly-Cys; Glycyl-L-glutamine; Glycyl-L-glutamate; Glycylleucine; Glycyl-L-methionine; Glycylphenylalanine; Glycylproline; Glycyl-L-tyrosine; Gemfibrozil; Gemfibrozil 1-O-Beta-Glucuronide; Gemfibrozil M1 (4-Ring Hydroxylated Metabolite); Gemfibrozil M2 (Benzyl Alcohol Metabolite); Gemfibrozil M3 (Benzoic Acid Metabolite); M3 Glucuronide; M2 Glucuronide; M1 Glucuronide; glucuronide-thiomethyl-acetaminophen conjugate; proton; Water; Hydrogen sulfide; L-histidine; Hesperetin; Hesperetin 3,7-Diglucuronide; Hesperetin 3-O-Glucuronide (Aglycone Of Hesperidin); Hesperetin 3-O-Sulfate; Hesperetin 3-O-Glucuronide 7-Sulfate; Hesperetin 7-O-Glucuronide (Aglycone Of Hesperidin); Hesperetin 7-O-Sulfate; Hesperetin 7-O-Glucuronide 3-Sulfate; ibuprofen-S; ibuprofen acyl glucuronide; L-isoleucine; Indomethacin; Indomethacin Glucuronide; Indinavir; Indanyl Glucuronide M1; Isosorbide 5-Mononitrate; Isosorbide 5-Mononitrate 2-Beta-D-Glucuronide; potassium; Ketoprofen (2-(3-Benzoylphenyl)Propionic Acid); Ketoprofen Glucuronide; D-lactate; L-lactate; L-leucine; Losartan-E3174/ losartan-M6; Losartan; Losartan-N1-glucuronide; Losartan-M4 (glucuronide derivative); Losartan-N2-glucuronide / Losartan-M7; L-lysine; Maltose; Maltohexaose; maltotriose.

Boundary reactions, extracellular space, both ways: D-Mannose; Midazolam; Midazolam Glucuronide; Midazolam-Glucuronide; D-Methionine; L-methionine; L-methionyl-L-alanine; L-methionine-R-sulfoxide; L-Methionine Sulfoxide; magnesium; Misonidazole; Misonidazole Glucuronide; Mn2+; D-Mannitol; Menaquinone 7; Menaquinone 8; Morphine; Morphine 3-Glucuronide; Morphine 6-Glucuronide; Metronidazole; Metronidazole Beta-D-Glucuronide; Sodium; Nicotinate; Ammonium; Nisoldipine (M5); Nisoldipine (M5) Glucuronide; Norverapamil; Norverapamil Glucuronide; O2; O-Desmethylepigalantamine; O-Desmethylepigalantamine Glucuronide; O-Desmethylgalantamine; O-Desmethylgalantamine Glucuronide; Etravarine Monohydroxylated (M1, M2, M3); Etravarine Monohydroxylated Glucuronide (M7); P-Hydroxyphenobarbital; Phenobarbital O-Glucuronide; Ornithine; L-phenylalanine; Protoheme; p-hydroxyphenylpropionic acid; 3-(3-Hydroxyphenyl)Propionate Glucuronide; Phenacetin Glucuronide; hydrogenphosphate; (R)-Pantothenate; L-proline; Probenecid; Probenecid Acyl Beta-D-Glucuronide; Prontosil; Prontosil Glucuronide; Propranolol; Propranolol Glucuronide; Paroxetine Mi; Paroxetine Mii; Paroxetine Mii Glucuronide; Paroxetine Mi Glucuronide; Putrescine; pitavastatin; pitavastatin-glucuronide; pullulan (n=1200 repeat units, alpha-1,4 and alph-1,6 bounds); pravastatin; pravastatin glucuronide; Ubiquinone-8; R406; Lactam N-Glucuronide Of R406; R529; Glucuronide R529; Regorafenib; regorafenib-N-ß-glucuronide; Repaglinide; Repaglinide Acyl-Beta-D-Glucuronide; D-ribose; Riboflavin; SKF 104557 (N-Despropyl Ropinirole); SKF 104557 Carbamyl Glucuronide; SKF 96990; SKF 96990 Glucuronide; Hydroxy Ropinirole; SKF 89124 Glucuronide; rosuvastatin; rosuvastatin-glucuronide; Salicin; Sb-611855 (Intermediate Of M3); Sb_Y (Intermediate Of M4); D-glucitol; SCH 488128; SCH 57871; SCH 57871 Glucuronide; L-serine; Nw 1689 (N-Dealkylated Safinamide); Nw 1689 Acyl Glucuronide; Sulfathiazole; Sulfathiazole Glucuronide; simvastatin-acyl-glucuronide; 2-Sulfamoylacetylphenol; 2-Sulfamoylacetylphenol Glucuronide; simvastatin dihydroxy acid form; SN-38; SN38 glucuronide; sulfate; Spermidine; Sulfinpyrazone; Sulfinpyrazone Glucuronide; Sulfinpyrazone Sulfone; Sulfinpyrazone Sulfone Glucuronide; Sitagliptin; Sitagliptin M3 (Ether Glucuronide Conjugate Of A Hydroxylated Derivative); Sitagliptin M4 (N-Carbomyl Glucuronide Conjugate); Succinate; Sucrose; N-(2-Methyl-3-Chlorophenyl)-Anthranilic Acid; Taurine; taurocholate; taurochenodeoxycholate; Taurodeoxycholic acid; Troglitazone; Troglitazone Glucuronide; Thiamin; L-threonine; thiomethyl-sulphoxide-conjugate-acetaminophen; Tolfenamic Acid; Tolfenamic Acid 1A; Tolfenamic Acid 1B; Tolfenamic Acid 1X; Tolfenamic Acid 2; Tolfenamic Acid 2A; Tolfenamic Acid 3; Tolfenamic Acid 4; N-(2-Hydroxymethyl-3-Chlorophenyl)-Anthranilic Acid; N-(2-Hydroxymethyl-3-Chloro-4-Hydroxyphenyl)-Anthranilic Acid; N-(2-Formyl-3-Chlorophenyl) Anthranilic Acid; N-(2-Methyl-3- Chloro-4-Hydroxyphenyl)-Anthranilic Acid; Tolfenamic Acid M4A; N-(2-Methyl-3-Chloro-5-Hydroxyphenyl)-Anthranilic Acid; Tolfenamic Acid M5A; Tolfenamic Acid M5B; N-(2-Carboxy-3-Chlorophenyl)-Anthranilic Acid; N-(2-Methyl-3-Chloro-4-Metoxyphenyl)-Anthranilic Acid; Telmisartan; Telmisartan Glucuronide; thiomethyl-conjugate-acetaminophen; Tolcapone; Tolcapone N-Acetyl Amino Metabolite; Tolcapone N-Acetyl Amino Glucuronide; Tolcapone Amine Derivative; Tolcapone Amine Glucuronide; Tolcapone 3-Beta-D-Glucuronide; Tempol 1-O-Glucuronide And 4-O-Glucoside; Tempol 4-O-Glucoside; Tempol 4-O-Glucuronide.

Boundary reactions, extracellular space, both ways: Tempol Hydroxylamine; Trehalose; L-tryptophan; thiomethyl-sulphoxide-acetaminophen-glucuronide; L-tyrosine; uracil; Urea; L-valine; Xanthine; Zinc.